One subsystem of 378_genome (pavan-kumar-s/community_modelling), a genome-scale metabolic model of an organism or community that the file does not name: 12 reactions and 2 genes.

reaction | equation | compartment | EC | gene rule | PMID
ATP:D-fructose 6-phosphotransferase | ATP + D-Fructose → H+ + ADP + D-fructose-6-phosphate | cytosol | 2.7.1.4 | - | -
D-glucose-6-phosphate aldose-ketose-isomerase | D-glucose-6-phosphate ⇌ D-fructose-6-phosphate | cytosol | 5.3.1.9 | NODE_3_85712_87049 | -
beta-D-Glucose 6-phosphate ketol-isomerase | beta-D-Glucose 6-phosphate ⇌ D-fructose-6-phosphate | cytosol | 5.3.1.9 | NODE_3_85712_87049 | -
alpha-D-Glucose 1-phosphate 1,6-phosphomutase | Glucose-1-phosphate ⇌ D-glucose-6-phosphate | cytosol | 5.4.2.2, 2.7.5.1 | NODE_1_2227011_2228522 | -
alpha-D-Glucose 6-phosphate ketol-isomerase | D-glucose-6-phosphate ⇌ beta-D-Glucose 6-phosphate | cytosol | 5.3.1.9 | NODE_3_85712_87049 | -
alpha-D-glucose 1,6-phosphomutase | Glucose-1-phosphate ⇌ beta-D-Glucose 6-phosphate | cytosol | 5.4.2.2, 2.7.5.1 | NODE_1_2227011_2228522 | -
D-Ribose 1,5-phosphomutase | Ribose 1-phosphate ⇌ ribose-5-phosphate | cytosol | 5.4.2.2, 2.7.5.1 | NODE_1_2227011_2228522 | -
alpha-D-Hexose 1-phosphate 1,6-phosphomutase | alpha-D-Hexose 1-phosphate ⇌ alpha-D-Hexose 6-phosphate | cytosol | 5.4.2.2, 2.7.5.1 | NODE_1_2227011_2228522 | -
ATP:D-fructose 6-phosphotransferase | ATP + D-Fructose → H+ + ADP + 6-O-phosphonato-beta-D-fructofuranose | cytosol | 2.7.1.4 | - | -
alpha-D-Glucose 6-phosphate ketol-isomerase | 6-O-phosphonato-alpha-D-glucopyranose ⇌ 6-O-phosphonato-beta-D-fructofuranose | cytosol | 5.3.1.9 | NODE_3_85712_87049 | -
D-Ribose 1,5-phosphomutase | Ribose 1-phosphate ⇌ alpha-D-Ribose 5-phosphate | cytosol | 5.4.2.2, 2.7.5.1 | NODE_1_2227011_2228522 | -
ATP:D-fructose 6-phosphotransferase | ATP + FRUCTOSE → H+ + ADP + 6-O-phosphonato-beta-D-fructofuranose | cytosol | 2.7.1.4 | - | -

Genes: NODE_3_85712_87049, NODE_1_2227011_2228522

Subsystem: sucrose degradation IV (sucrose phosphorylase)